One subsystem of AGORA2 Streptococcus agalactiae FSL C1 487, a genome-scale metabolic model of Streptococcus agalactiae FSL C1 487, version 2.01: 4 reactions and 7 genes.

- NAD+ + All-trans-Retinol <-> H+ + NADH + All-trans-Retinal in the cytosol. Retinol Dehydrogenase (All-Trans) (EC 1.1.1.1, 1.1.1.105), encoded by WP_017643119.1 or SAG0007_RS116205 or SAG0007_RS115090 or SAG0007_RS115085.
- All-trans-Retinol <-> 11-cis-retinol in the cytosol. Retinol Isomerase (11-Cis) (EC 5.2.1.7), encoded by tpiA.
- Palmitoyl-CoA (n-C16:0CoA) + 11-cis-retinol <-> 11-Cis-Retinyl-Palmitate + CoA in the cytosol. Long-Chain-Alcohol O-Fatty-Acyltransferase (EC 2.3.1.75, 2.3.1.76, 2.3.1.135), encoded by WP_032455489.1 or SAG0007_RS113060.
- Acyl coenzyme A + All-trans-Retinol <-> Retinyl Ester + CoA + H+ in the cytosol. Acyl-CoA:retinol O-acyltransferase, encoded by WP_032455489.1 or SAG0007_RS113060.

Subsystem: Vitamin A metabolism